retinol biosynthesis in an organism or community that the file does not name
Subsystem of combined_model (LewisLabUCSD/celegans_reconciliation), a genome-scale metabolic model of an organism or community that the file does not name. It holds 10 reactions and 7 genes.

- CoA + all-trans-retinyl palmitate -> Palmitoyl-CoA (n-C16:0CoA) + all-trans-retinol in the cytosol. RXN_12547_c (EC 2.3.1.76), encoded by H19N07.4. proteins: H19N07.4
- all-trans-retinol + plasmretinol-binding protein <-> all-trans-retinol-(plasma-retinol-binding-protein) in the cytosol. RXN_12549_c, no gene assigned.
- NADP+ + all-trans-retinol <-> H+ + NADPH + Retinal in the cytosol. NADP-retinol dehydrogenase (EC 1.1.1.300), encoded by (dhs-3) or (dhs-19). proteins: T02E1.5, T11F9.11
- all-trans-retinol + cellular-retinol-binding protein -> all-trans retinol-[cellular-retinol-binding-protein] in the cytosol. RXN_12548_c, no gene assigned.
- all-trans retinol-[cellular-retinol-binding-protein] + Phosphatidylcholine -> cellular-retinol-binding protein + all-trans-retinyl ester + 1-lysophosphatidylcholine in the cytosol. phosphatidylcholine—retinol O-acyltransferase (EC 2.3.1.135), no gene assigned.
- H2O + all-trans-retinyl ester -> all-trans-retinol + long-chain fatty acid in the cytosol. all-trans retinyl-ester hydrolase (EC 3.1.1.1), no gene assigned.
- beta-Carotene + O2 -> 2 Retinal in the nucleus. β-carotene 15,15′-monooxygenase (EC 1.14.99.36), encoded by (bcmo-2) or (bcmo-1). proteins: F53C3.12, Y46G5A.24
- beta-Carotene + O2 -> 2 Retinal in the cytosol. β-carotene 15,15′-monooxygenase (EC 1.14.99.36), encoded by (bcmo-2) or (bcmo-1). proteins: F53C3.12, Y46G5A.24
- H2O + dietary all-trans-retinyl ester -> all-trans-retinol + long-chain fatty acid in the cytosol. RXN_12579_c (EC 3.1.1.3), encoded by (B0524.2) or (D1054.1). proteins: B0524.2, D1054.1
- H2O + dietary all-trans-retinyl ester -> all-trans-retinol + long-chain fatty acid in the nucleus. RXN_12579_n (EC 3.1.1.3), encoded by B0524.2. proteins: B0524.2

Genes: H19N07.4, dhs-3, dhs-19, bcmo-2, bcmo-1, B0524.2, D1054.1